Nitrogen metabolism in an organism or community that the file does not name
Subsystem of ML_bin_25_pep (JianfengLiu1/Biohydrogen_GEMs_iMeta), a genome-scale metabolic model of an organism or community that the file does not name. It holds 6 reactions and 4 genes.
The model file names no subsystems; reactions are grouped by the subsystem or pathway that their identifiers have in BiGG, VMH, KEGG or MetaCyc, so a group may be only a fragment of its pathway.

reaction | equation | compartment | EC | gene rule | PMID
ALLTN: Allantoinase | Allantoin + H2O => Allantoate + H+ | cytosol | 3.5.2.5 | ML_bin_25_GM001042 | -
CBMKr: Carbamate kinase | ATP + CO2 + Ammonium <=> ADP + Carbamoyl phosphate + 2 H+ | cytosol | 2.7.2.2 | ML_bin_25_GM000495 | -
GDH1: Glutamate dehydrogenase (NAD) | L-Glutamate + H2O + NAD+ <=> 2-Oxoglutarate + 2 H+ + NADH + Ammonia | cytosol | 1.4.1.2, 1.4.1.3, 1.4.1.4 | ML_bin_25_GM000053 | -
NTRIR3pp: Nitrite Reductase (Ubiquinole-8, periplasm) | 2 H+ [periplasm] + Nitrite [periplasm] + 3 Ubiquinol-8 [cytosol] => 2 H2O [periplasm] + Ammonium [periplasm] + 3 Ubiquinone-8 [cytosol] | several | - | ML_bin_25_GM002686 | -
NTRIR4pp: Nitrite Reductase (Menaquinole-8, periplasm) | 2 H+ [periplasm] + 3 Menaquinol 8 [cytosol] + Nitrite [periplasm] => 2 H2O [periplasm] + 3 Menaquinone 8 [cytosol] + Ammonium [periplasm] | several | - | ML_bin_25_GM002686 | -
UGLYCH: Ureidoglycolate hydrolase | H2O + 2 H+ + (-)-Ureidoglycolate => CO2 + Glyoxylate + 2 Ammonium | cytosol | 3.5.1.116, 3.5.3.19 | - | -